Pentose phosphate pathway in an organism or community that the file does not name
Subsystem of iAN1128_hydrogen (SBGlab/PROMICON), a genome-scale metabolic model of an organism or community that the file does not name. It holds 13 reactions and 15 genes.
The model file names no subsystems; reactions are grouped by the subsystem or pathway that their identifiers have in BiGG, VMH, KEGG or MetaCyc, so a group may be only a fragment of its pathway.

1. D-Ribose 1,5-phosphomutase
   D-Ribose 1-phosphate <-> D-Ribose5-phosphate  (cytosol)
   Genes: RPA1484 or RPA3321

2. D-Ribose-5-phosphate ketol-isomerase
   D-Ribose5-phosphate <-> D-Ribulose5-phosphate  (cytosol)
   Genes: RPA1981

3. D-Ribulose-5-phosphate 3-epimerase
   D-Ribulose5-phosphate <-> D-Xylulose5-phosphate  (cytosol)
   Genes: RPA3815

4. D-Xylulose 5-phosphate D-glyceraldehyde-3-phosphate-lyase
   D-Xylulose5-phosphate + Orthophosphate -> D-Glyceraldehyde3-phosphate + Acetylphosphate + H2O  (cytosol)
   Genes: RPA1673

5. Sedoheptulose-7-phosphateD-glyceraldehyde-3-phosphate
   D-Glyceraldehyde3-phosphate + Sedoheptulose7-phosphate <-> D-Fructose6-phosphate + D-Erythrose4-phosphate  (cytosol)
   Genes: RPA3634

6. Sedoheptulose-7-phosphateD-glyceraldehyde-3-phosphate
   D-Glyceraldehyde3-phosphate + Sedoheptulose7-phosphate <-> D-Ribose5-phosphate + D-Xylulose5-phosphate  (cytosol)
   Genes: RPA0945 or RPA4643

7. ATPD-ribose-5-phosphate pyrophosphotransferase
   ATP + D-Ribose5-phosphate -> AMP + 5-Phospho-alpha-D-ribose1-diphosphate + H  (cytosol)
   Genes: RPA4148 or RPA4362

8. ATPD-ribose 5-phosphotransferase
   ATP + D-Ribose <-> ADP + D-Ribose5-phosphate + H  (cytosol)
   Genes: RPA4656

9. 6-Phospho-D-glucono-1,5-lactone lactonohydrolase
   D-Glucono-1,5-lactone6-phosphate + H2O -> 6-Phospho-D-gluconate + H  (cytosol)
   Genes: RPA3637

10. 6-Phospho-D-gluconateNADP+ 2-oxidoreductase (decarboxylating)
   NADP + 6-Phospho-D-gluconate -> NADPH + D-Ribulose5-phosphate + CO2  (cytosol)
   Genes: RPA3635

11. D-Glucono-1,5-lactone lactonohydrolase
   D-Glucono-1,5-lactone + H2O -> D-Gluconicacid + H  (cytosol)
   Genes: RPA3624

12. ATPD-Gluconate 6-phosphotransferase
   ATP + D-Gluconicacid -> ADP + 6-Phospho-D-gluconate + H  (cytosol)
   Genes: RPA3638

13. Deoxyribokinase
   ADP + 2-Deoxy-D-ribose5-phosphate + H <-> ATP + Deoxyribose  (cytosol)
   Genes: RPA4656

Genes: RPA1484, RPA3321, RPA3815, RPA1981, RPA3635, RPA3637, RPA4148, RPA4362, RPA3634, RPA4656, RPA3624, RPA1673, RPA0945, RPA4643, RPA3638